Membrane Lipid Metabolism in an organism or community that the file does not name
Subsystem of ModelinRefCondition_suc6p (SystemsBioinformatics/cbmpy), a genome-scale metabolic model of an organism or community that the file does not name. It holds 3 reactions.
The model file names no subsystems; reactions are grouped by the subsystem or pathway that their identifiers have in BiGG, VMH, KEGG or MetaCyc, so a group may be only a fragment of its pathway.

reaction | equation | compartment | EC | gene rule | PMID
KAS14: beta-ketoacyl-ACP synthase | H+ + Malonyl-[acyl-carrier protein] + Acetyl-ACP → CO2 + Acetoacetyl-ACP + acyl carrier protein | cytosol | 2.3.1.-, 2.3.1.179, 2.3.1.180 | - | -
MCOATA: Malonyl-CoA-ACP transacylase | acyl carrier protein + Malonyl-CoA ⇌ Malonyl-[acyl-carrier protein] + CoA | cytosol | 2.3.1.-, 2.3.1.0, 2.3.1.39 | - | -
KAS15: beta-ketoacyl-ACP synthase (2) | H+ + Malonyl-[acyl-carrier protein] + Acetyl-CoA → CO2 + Acetoacetyl-ACP + CoA | cytosol | 2.3.1.180 | - | -